Cardiolipin Biosynthesis CL(i-12:0/i-22:0/a-15:0/i-13:0)[rac] (PW618640)

Organism: Bos taurus
Category: Metabolic
Propagated by homology from PW514229

Description
Cardiolipin (CL) is an important component of the inner mitochondrial membrane where it constitutes about 20% of the total lipid composition. It is essential for the optimal function of numerous enzymes that are involved in mitochondrial energy metabolism (Wikipedia). Cardiolipin biosynthesis occurs mainly in the mitochondria, but there also exists an alternative synthesis route for CDP-diacylglycerol that takes place in the endoplasmic reticulum. This second route may supplement this pathway. All membrane-localized enzymes are coloured dark green in the image. First, dihydroxyacetone phosphate (or glycerone phosphate) from glycolysis is used by the cytosolic enzyme glycerol-3-phosphate dehydrogenase [NAD(+)] to synthesize sn-glycerol 3-phosphate. Second, the mitochondrial outer membrane enzyme glycerol-3-phosphate acyltransferase esterifies an acyl-group to the sn-1 position of sn-glycerol 3-phosphate to form 1-acyl-sn-glycerol 3-phosphate (lysophosphatidic acid or LPA). Third, the enzyme 1-acyl-sn-glycerol-3-phosphate acyltransferase converts LPA into phosphatidic acid (PA or 1,2-diacyl-sn-glycerol 3-phosphate) by esterifying an acyl-group to the sn-2 position of the glycerol backbone. PA is then transferred to the inner mitochondrial membrane to continue cardiolipin synthesis. Fourth, magnesium-dependent phosphatidate cytidylyltransferase catalyzes the conversion of PA into CDP-diacylglycerol. Fifth, CDP-diacylglycerol--glycerol-3-phosphate 3-phosphatidyltransferase synthesizes phosphatidylglycerophosphate (PGP). Sixth, phosphatidylglycerophosphatase and protein-tyrosine phosphatase dephosphorylates PGP to form phosphatidylglycerol (PG). Last, cardiolipin synthase catalyzes the synthesis of cardiolipin by transferring a phosphatidyl group from a second CDP-diacylglycerol to PG. It requires a divalent metal cation cofactor.

Reactions among these elements
1. Dihydroxyacetone phosphate + NADH => Glycerol 3-phosphate + NAD; catalysed by Glycerol-3-phosphate dehydrogenase [NAD(+)], cytoplasmic (GPD1)
2. Isododecanoyl-CoA + Glycerol 3-phosphate => Coenzyme A + LysoPA(i-12:0/0:0); catalysed by Glycerol-3-phosphate acyltransferase
3. LysoPA(i-12:0/0:0) + Isodocosanoyl-CoA => PA(i-12:0/i-22:0) + Coenzyme A; catalysed by 1-Acyl-sn-glycerol-3-phosphate acyltransferase epsilon
4. Cytidine triphosphate + PA(i-12:0/i-22:0) => Pyrophosphate + CDP-DG(i-12:0/i-22:0); catalysed by Phosphatidate cytidylyltransferase 2
5. CDP-DG(i-12:0/i-22:0) + Glycerol 3-phosphate => PGP(i-12:0/i-22:0) + Cytidine monophosphate; catalysed by CDP-diacylglycerol--glycerol-3-phosphate 3-phosphatidyltransferase, mitochondrial

Proteins
Glycerol-3-phosphate dehydrogenase [NAD(+)], cytoplasmic (GPD1, Q5EA88); Glycerol-3-phosphate dehydrogenase [NAD(+)], cytoplasmic (GPD1, Q2HJE6); Phosphatidate cytidylyltransferase 2 (CDS2, A0JNC1); CDP-diacylglycerol--glycerol-3-phosphate 3-phosphatidyltransferase, mitochondrial (PGS1, Q2KJ28); Glycerol-3-phosphate acyltransferase; 1-Acyl-sn-glycerol-3-phosphate acyltransferase epsilon; Phosphatidylglycerophosphatase and protein-tyrosine phosphatase 1; Cardiolipin synthase

Genes in the diagram
GPAM, AGPAT4, PTPMT1, CRLS1

Metabolites
CDP-DG(a-15:0/i-13:0); CDP-DG(i-12:0/i-22:0); Coenzyme A; Cytidine monophosphate; Cytidine triphosphate; Dihydroxyacetone phosphate; Glycerol 3-phosphate; Hydrogen Ion; Isodocosanoyl-CoA; Isododecanoyl-CoA; LysoPA(i-12:0/0:0); NAD; NADH; PA(i-12:0/i-22:0); PG(16:0/16:0); PGP(i-12:0/i-22:0); Phosphate; Pyrophosphate; Water